SRR9206466.asm1 (Gibbons-Lab/2021_microbiome_course_data): Pentose phosphate pathway
Organism: an organism or community that the file does not name
12 reactions and 11 genes.
The model file names no subsystems; reactions are grouped by the subsystem or pathway that their identifiers have in BiGG, VMH, KEGG or MetaCyc, so a group may be only a fragment of its pathway.

1. Glucose 6-phosphate dehydrogenase (G6PDH2r), EC 1.1.1.363, 1.1.1.49
   D-Glucose 6-phosphate + NADP+ <-> 6-phospho-D-glucono-1,5-lactone + H+ + NADPH  (cytosol)
   Rhea 15841, 15842; KEGG R00835; MetaNetX MNXR99907

2. 6-phosphogluconolactonase (PGL), EC 3.1.1.31
   6-phospho-D-glucono-1,5-lactone + H2O -> 6-Phospho-D-gluconate + H+  (cytosol)
   Genes: k141_1125_103
   Rhea 12556, 12557; KEGG R02035; MetaNetX MNXR102539

3. 6-phosphogluconate dehydratase (EDD), EC 4.2.1.12
   6-Phospho-D-gluconate -> 2-Dehydro-3-deoxy-D-gluconate 6-phosphate + H2O  (cytosol)
   Genes: k141_178_34
   Rhea 17277, 17278; KEGG R02036; MetaNetX MNXR97898

4. 2-dehydro-3-deoxy-phosphogluconate aldolase (EDA), EC 4.1.2.14, 4.1.2.55
   2-Dehydro-3-deoxy-D-gluconate 6-phosphate -> Glyceraldehyde 3-phosphate + Pyruvate  (cytosol)
   Rhea 17089, 17090; KEGG R05605; MetaNetX MNXR97897

5. Transaldolase (TALA), EC 2.2.1.2
   Glyceraldehyde 3-phosphate + Sedoheptulose 7-phosphate <-> D-Erythrose 4-phosphate + D-Fructose 6-phosphate  (cytosol)
   Genes: k141_663_1
   Rhea 17053, 17054; KEGG R01827; MetaNetX MNXR104715

6. Sedoheptulose 1,7-bisphosphate D-glyceraldehyde-3-phosphate-lyase (FBA3), EC 4.1.2.13
   Sedoheptulose 1,7-bisphosphate <-> Dihydroxyacetone phosphate + D-Erythrose 4-phosphate  (cytosol)
   Genes: k141_913_4 or k141_951_148
   Rhea 30167, 30168; KEGG R01829; MetaNetX MNXR99461

7. Transketolase (TKT2), EC 2.2.1.1
   D-Erythrose 4-phosphate + D-Xylulose 5-phosphate <-> D-Fructose 6-phosphate + Glyceraldehyde 3-phosphate  (cytosol)
   Genes: k141_561_41
   Rhea 27626, 27627; KEGG R01830; MetaNetX MNXR104869

8. Transketolase (TKT1), EC 2.2.1.1
   Alpha-D-Ribose 5-phosphate + D-Xylulose 5-phosphate <-> Glyceraldehyde 3-phosphate + Sedoheptulose 7-phosphate  (cytosol)
   Genes: k141_561_41
   MetaNetX MNXR104868

9. Phosphofructokinase (s7p) (PFK_3), EC 2.7.1.11
   ATP + Sedoheptulose 7-phosphate -> ADP + H+ + Sedoheptulose 1,7-bisphosphate  (cytosol)
   Genes: k141_1172_108 or k141_992_145
   Rhea 31443, 31444; KEGG R01843; MetaNetX MNXR102510

10. Glucose 6 phosphate isomerase (G6PI), EC 5.1.3.15, 5.3.1.9
   D-Glucose 6-phosphate <-> Beta D glucose 6 phosphate  (cytosol)
   Genes: k141_1172_5
   MetaNetX MNXR99909

11. Ribose-5-phosphate isomerase (RPI), EC 5.3.1.6
   Alpha-D-Ribose 5-phosphate <-> D-Ribulose 5-phosphate  (cytosol)
   Genes: k141_1125_152
   MetaNetX MNXR104084

12. Ribulose 5-phosphate 3-epimerase (RPE), EC 5.1.3.1
   D-Ribulose 5-phosphate <-> D-Xylulose 5-phosphate  (cytosol)
   Genes: k141_1125_123
   Rhea 13677, 13678; KEGG R01529; MetaNetX MNXR104083

Genes: k141_178_34, k141_913_4, k141_951_148, k141_1172_5, k141_1172_108, k141_992_145, k141_1125_103, k141_1125_123, k141_1125_152, k141_663_1, k141_561_41